Pathway: DNA replication - Synechococcus sp. WH 7803
KEGG pathway syx03030
Organism: Synechococcus sp. WH 7803 (Prokaryotes > Bacteria > Cyanobacteriota > Synechococcus)
Projected from a reference pathway through KEGG orthologs, so not all of it need apply to this organism.
Class: Genetic Information Processing > Replication and repair

Genes
* dnaQ (SynWH7803_1043): DNA polymerase III epsilon subunit [K02342; EC 2.7.7.7]
* dnaE (SynWH7803_1067): DNA polymerase III alpha subunit [K02337; EC 2.7.7.7]
* dnaX (SynWH7803_0062): DNA polymerase III gamma/tau subunit [K02343; EC 2.7.7.7]
* holB (SynWH7803_2243): DNA polymerase III delta prime subunit [K02341; EC 2.7.7.7]
* holA (SynWH7803_0082): DNA polymerase III, delta subunit [K02340; EC 2.7.7.7]
* dnaN (SynWH7803_0001): DNA polymerase III beta subunit [K02338; EC 2.7.7.7]
* dnaB (SynWH7803_2419): Replicative DNA helicase [K02314; EC 5.6.2.3]
* dnaG (SynWH7803_1073): DNA primase [K02316; EC 2.7.7.101]
* ssb (SynWH7803_0171): Single-stranded DNA-binding protein [K03111]
* rnhA (SynWH7803_2369): Ribonuclease H [K03469; EC 3.1.26.4]
* rnhB (SynWH7803_0373): Ribonuclease HII [K03470; EC 3.1.26.4]
* polA (SynWH7803_1617): DNA polymerase I [K02335; EC 2.7.7.7]
* ligA (SynWH7803_2428): NAD-dependent DNA ligase [K01972; EC 6.5.1.2]
